Nucleotides and nucleic acids in an organism or community that the file does not name
Subsystem of CL_bin_12_pep (JianfengLiu1/Biohydrogen_GEMs_iMeta), a genome-scale metabolic model of an organism or community that the file does not name. It holds 9 reactions and 5 genes.
The model file names no subsystems; reactions are grouped by the subsystem or pathway that their identifiers have in BiGG, VMH, KEGG or MetaCyc, so a group may be only a fragment of its pathway.

reaction | equation | compartment | EC | gene rule | PMID
Deoxycytidine kinase | ATP + Deoxycytidine -> ADP + DCMP + H+ | cytosol | 2.7.1.145, 2.7.1.213, 2.7.1.74 | CL_bin_12_GM001421 | -
Deoxyinosine kinase | ATP + Deoxyinosine -> ADP + DIMP C10H12N4O7P + H+ | cytosol | - | CL_bin_12_GM001553 | -
NAD kinase  GTP | GTP + Nicotinamide adenine dinucleotide -> GDP + H+ + Nicotinamide adenine dinucleotide phosphate | cytosol | 2.7.1.23 | CL_bin_12_GM001375 | -
NAD kinase  dATP | DATP + Nicotinamide adenine dinucleotide -> DADP + H+ + Nicotinamide adenine dinucleotide phosphate | cytosol | 2.7.1.23 | CL_bin_12_GM001375 | -
NAD kinase  dGTP | DGTP + Nicotinamide adenine dinucleotide -> DGDP + H+ + Nicotinamide adenine dinucleotide phosphate | cytosol | 2.7.1.23 | CL_bin_12_GM001375 | -
NAD kinase  dCTP | DCTP + Nicotinamide adenine dinucleotide -> DCDP + H+ + Nicotinamide adenine dinucleotide phosphate | cytosol | 2.7.1.23 | CL_bin_12_GM001375 | -
NAD kinase  dTTP | DTTP + Nicotinamide adenine dinucleotide -> DTDP + H+ + Nicotinamide adenine dinucleotide phosphate | cytosol | 2.7.1.23 | CL_bin_12_GM001375 | -
Phosphoribosylformylglycinamidine synthase | ATP + N2-Formyl-N1-(5-phospho-D-ribosyl)glycinamide + L-Glutamine + H2O -> ADP + 2-(Formamido)-N1-(5-phospho-D-ribosyl)acetamidine + L-Glutamate + 2 H+ + Phosphate | cytosol | 6.3.5.3 | CL_bin_12_GM000018 | -
Phosphoribosylaminoimidazole synthetase | ATP + 2-(Formamido)-N1-(5-phospho-D-ribosyl)acetamidine -> ADP + 5-amino-1-(5-phospho-D-ribosyl)imidazole + H+ + Phosphate | cytosol | 6.3.3.1 | CL_bin_12_GM000127 | -

Genes: CL_bin_12_GM001421, CL_bin_12_GM001553, CL_bin_12_GM001375, CL_bin_12_GM000127, CL_bin_12_GM000018